Cardiolipin Biosynthesis CL(18:0/22:5(7Z,10Z,13Z,16Z,19Z)/20:4(5Z,8Z,11Z,14Z)/18:0) (SMP0078550, PW079566)

Organism: Bos taurus
Category: Metabolic

Summary
Cardiolipin (CL) is an important component of the inner mitochondrial membrane where it constitutes about 20% of the total lipid composition. It is essential for the optimal function of numerous enzymes that are involved in mitochondrial energy metabolism. (Wikipedia) Cardiolipin biosynthesis occurs mainly in the mitochondria, but there also exists an alternative synthesis route for CDP-diacylglycerol that takes place in the endoplasmic reticulum. This second route may supplement this pathway. All membrane-localized enzymes are coloured dark green in the image. First, dihydroxyacetone phosphate (or glycerone phosphate) from glycolysis is used by the cytosolic enzyme glycerol-3-phosphate dehydrogenase [NAD(+)] to synthesize sn-glycerol 3-phosphate. Second, the mitochondrial outer membrane enzyme glycerol-3-phosphate acyltransferase esterifies an acyl-group to the sn-1 position of sn-glycerol 3-phosphate to form 1-acyl-sn-glycerol 3-phosphate (lysophosphatidic acid or LPA). Third, the enzyme 1-acyl-sn-glycerol-3-phosphate acyltransferase converts LPA into phosphatidic acid (PA or 1,2-diacyl-sn-glycerol 3-phosphate) by esterifying an acyl-group to the sn-2 position of the glycerol backbone. PA is then transferred to the inner mitochondrial membrane to continue cardiolipin synthesis. Fourth, magnesium-dependent phosphatidate cytidylyltransferase catalyzes the conversion of PA into CDP-diacylglycerol. Fifth, CDP-diacylglycerol--glycerol-3-phosphate 3-phosphatidyltransferase synthesizes phosphatidylglycerophosphate (PGP). Sixth, phosphatidylglycerophosphatase and protein-tyrosine phosphatase dephosphorylates PGP to form phosphatidylglycerol (PG). Last, cardiolipin synthase catalyzes the synthesis of cardiolipin by transferring a phosphatidyl group from a second CDP-diacylglycerol to PG. It requires a divalent metal cation cofactor.

Proteins
Glycerol-3-phosphate dehydrogenase [NAD(+)], cytoplasmic (GPD1, Q5EA88); Phosphatidate cytidylyltransferase 2 (CDS2, A0JNC1); Dihydroxyacetone phosphate acyltransferase (GNPAT, A4IF87); CDP-diacylglycerol--glycerol-3-phosphate 3-phosphatidyltransferase, mitochondrial (PGS1, Q2KJ28); CRLS1 protein (CRLS1, A5PJS7); Protein tyrosine phosphatase, mitochondrial 1 (PTPMT1, Q2NKZ7); 1-acyl-sn-glycerol-3-phosphate acyltransferase delta (AGPAT4, Q5E9R2)

Metabolites
CDP-DG(18:0/22:5(7Z,10Z,13Z,16Z,19Z)); CDP-DG(20:4(5Z,8Z,11Z,14Z)/18:0); CL(18:0/22:5(7Z,10Z,13Z,16Z,19Z)/20:4(5Z,8Z,11Z,14Z)/18:0); Clupanodonoyl-CoA; Coenzyme A; Cytidine monophosphate; Cytidine triphosphate; Dihydroxyacetone phosphate; Glycerol 3-phosphate; Hydrogen Ion; LPA(18:0/0:0); NAD; NADH; PA(18:0/22:5(7Z,10Z,13Z,16Z,19Z)); PG(18:0/22:5(7Z,10Z,13Z,16Z,19Z)); PGP(18:0/22:5(7Z,10Z,13Z,16Z,19Z)); Phosphate; Pyrophosphate; Stearoyl-CoA; Water

Reactions and transport
1. NADH + Dihydroxyacetone phosphate + Hydrogen Ion => NAD + Glycerol 3-phosphate; catalyst: Glycerol-3-phosphate dehydrogenase [NAD(+)], cytoplasmic (GPD1)
2. Stearoyl-CoA + Glycerol 3-phosphate => Coenzyme A + LPA(18:0/0:0); catalyst: Dihydroxyacetone phosphate acyltransferase (GNPAT)
3. Clupanodonoyl-CoA + LPA(18:0/0:0) => Coenzyme A + PA(18:0/22:5(7Z,10Z,13Z,16Z,19Z)); catalyst: 1-acyl-sn-glycerol-3-phosphate acyltransferase delta (AGPAT4)
4. Transport: PA(18:0/22:5(7Z,10Z,13Z,16Z,19Z)) [Mitochondrial Outer Membrane] => PA(18:0/22:5(7Z,10Z,13Z,16Z,19Z)) [Mitochondrial Inner Membrane]
5. PA(18:0/22:5(7Z,10Z,13Z,16Z,19Z)) + Cytidine triphosphate => CDP-DG(18:0/22:5(7Z,10Z,13Z,16Z,19Z)) + Pyrophosphate; catalyst: Phosphatidate cytidylyltransferase 2 (CDS2); EC 2.7.7.41
6. CDP-DG(18:0/22:5(7Z,10Z,13Z,16Z,19Z)) + Glycerol 3-phosphate => Cytidine monophosphate + PGP(18:0/22:5(7Z,10Z,13Z,16Z,19Z)); catalyst: CDP-diacylglycerol--glycerol-3-phosphate 3-phosphatidyltransferase, mitochondrial (PGS1); EC 2.7.8.5
7. Water + PGP(18:0/22:5(7Z,10Z,13Z,16Z,19Z)) => PG(18:0/22:5(7Z,10Z,13Z,16Z,19Z)) + Phosphate; catalyst: Protein tyrosine phosphatase, mitochondrial 1 (PTPMT1)
8. CDP-DG(20:4(5Z,8Z,11Z,14Z)/18:0) + PG(18:0/22:5(7Z,10Z,13Z,16Z,19Z)) => Cytidine monophosphate + CL(18:0/22:5(7Z,10Z,13Z,16Z,19Z)/20:4(5Z,8Z,11Z,14Z)/18:0); catalyst: CRLS1 protein (CRLS1)

Linked pathways
Glycolysis via Dihydroxyacetone phosphate